Path2Models BMID000000142654: Pentose phosphate pathway
Organism: Wolbachia endosymbiont of Drosophila simulans wNo
8 reactions and 5 genes.
The model assigns no subsystems; reactions are grouped by the KEGG pathway of their KEGG reaction, so a group may be only a fragment of its pathway. Arrows are two-way because the pipeline did not curate directions.

- H2O + D-fructofuranose 1,6-bisphosphate(4-) <-> beta-D-fructofuranose 6-phosphate(2-) + phosphate in the intracellular. D-Fructose-1,6-bisphosphate 1-phosphohydrolase (EC 3.1.3.11), encoded by wNo_00500.
- D-xylulose 5-phosphate(2-) + D-erythrose 4-phosphate(2-) <-> D-glyceraldehyde 3-phosphate + beta-D-fructofuranose 6-phosphate(2-) in the intracellular. D-Fructose 6-phosphate:D-glyceraldehyde-3-phosphate glycolaldehyde transferase (EC 2.2.1.1), encoded by wNo_11070.
- sedoheptulose 7-phosphate(2-) + D-glyceraldehyde 3-phosphate <-> D-xylulose 5-phosphate(2-) + D-ribose 5-phosphate in the intracellular. Sedoheptulose-7-phosphate:D-glyceraldehyde-3-phosphate glycolaldehyde transferase (EC 2.2.1.1), encoded by wNo_11070.
- H(+) + AMP + 5-phosphoribosyl diphosphate <-> ATP + D-ribose 5-phosphate in the intracellular. ATP:D-ribose-5-phosphate diphosphotransferase (EC 2.7.6.1), encoded by wNo_11080.
- D-xylulose 5-phosphate(2-) <-> D-ribulose 5-phosphate(2-) in the intracellular. D-Ribulose-5-phosphate 3-epimerase (EC 5.1.3.1), encoded by wNo_04900.
- D-erythrose 4-phosphate(2-) + beta-D-fructofuranose 6-phosphate(2-) <-> sedoheptulose 7-phosphate(2-) + D-glyceraldehyde 3-phosphate in the intracellular. sedoheptulose-7-phosphate:D-glyceraldehyde-3-phosphate glyceronetransferase (EC 2.2.1.2), encoded by wNo_08170.
- H(+) + D-fructofuranose 1,6-bisphosphate(4-) + ADP <-> ATP + beta-D-fructofuranose 6-phosphate(2-) in the intracellular. ATP:D-fructose-6-phosphate 1-phosphotransferase (EC 2.7.1.11), encoded by wNo_00500.
- H(+) + AMP + D-fructofuranose 1,6-bisphosphate(4-) <-> ADP + beta-D-fructofuranose 6-phosphate(2-) in the intracellular. ADP:D-fructose-6-phosphate 1-phosphotransferase (EC 2.7.1.146), encoded by wNo_00500.

Genes: wNo_00500, wNo_11080, wNo_11070, wNo_04900, wNo_08170